A KEGG organism pathway
Organism: Mycobacterium avium subsp. paratuberculosis MAP4 (Prokaryotes > Bacteria > Actinomycetota > Mycobacterium)
Genes are placed on KEGG's reference pathway by orthology. The organism may not use every step.
Only part of this genome's gene assignments is listed here. (part 6 of 9)

Further reactions:
N-Acetyl-D-glucosaminyldiphosphodolichol <=> N,N'-Chitobiosyldiphosphodolichol. UDP-N-acetyl-D-glucosamine + N-Acetyl-D-glucosaminyldiphosphodolichol <=> UDP + N,N'-Chitobiosyldiphosphodolichol (R05970, EC 2.4.1.141). Catalysed by beta-1,4-N-acetylglucosaminyltransferase: MAP4_2901.
(2S)-Ethylmalonyl-CoA <=> (2R)-Ethylmalonyl-CoA (R09979, EC 5.1.99.1). Catalysed by methylmalonyl-CoA/ethylmalonyl-CoA epimerase: MAP4_1386.
2-Oxoglutarate <=> L-Glutamate. L-Glutamate + NADP+ + H2O <=> 2-Oxoglutarate + Ammonia + NADPH + H+ (R00248, EC 1.4.1.13). Catalysed by glutamate synthase (NADPH) large chain: MAP4_3702; glutamate synthase (NADPH) small chain: MAP4_3701.
D-Erythrose 4-phosphate + Glycerone phosphate <=> Sedoheptulose 1,7-bisphosphate. Sedoheptulose 1,7-bisphosphate <=> Glycerone phosphate + D-Erythrose 4-phosphate (R01829, EC 4.1.2.13). Catalysed by fructose-bisphosphate aldolase, class I: MAP4_4434.
5'-Methylthioadenosine <=> S-Methyl-5-thio-D-ribose 1-phosphate. 5'-Methylthioadenosine + Orthophosphate <=> Adenine + S-Methyl-5-thio-D-ribose 1-phosphate (R01402, EC 2.4.2.28). Catalysed by 5'-methylthioadenosine phosphorylase: MAP4_4153; purine-nucleoside/S-methyl-5'-thioadenosine phosphorylase / adenosine deaminase: MAP4_1935.
Cobalt-sirohydrochlorin <=> Cobalt-factor III. Cobalt-sirohydrochlorin + S-Adenosyl-L-methionine <=> Cobalt-factor III + S-Adenosyl-L-homocysteine (R05808, EC 2.1.1.151). Catalysed by precorrin-2 C20-methyltransferase / precorrin-3B C17-methyltransferase: MAP4_2016.
Cobalt-precorrin 4 <=> Cobalt-precorrin 5A. Cobalt-precorrin 4 + S-Adenosyl-L-methionine <=> Cobalt-precorrin 5A + S-Adenosyl-L-homocysteine (R05810, EC 2.1.1.271). Catalysed by precorrin-4/cobalt-precorrin-4 C11-methyltransferase: MAP4_2012.
Cobalt-precorrin 6 <=> Cobalt-dihydro-precorrin 6. Cobalt-precorrin 6 + NADH + H+ <=> Cobalt-dihydro-precorrin 6 + NAD+ (R05812, EC 1.3.1.106). Catalysed by precorrin-6A/cobalt-precorrin-6A reductase: MAP4_2013.
Cobalt-dihydro-precorrin 6 <=> Cobalt-precorrin 7. Cobalt-dihydro-precorrin 6 + S-Adenosyl-L-methionine <=> Cobalt-precorrin 7 + S-Adenosyl-L-homocysteine + CO2 (R07774, EC 2.1.1.196). Catalysed by precorrin-6B C5,15-methyltransferase / cobalt-precorrin-6B C5,C15-methyltransferase: MAP4_2011.
Cobalt-precorrin 7 <=> Cobalt-precorrin 8. Cobalt-precorrin 7 + S-Adenosyl-L-methionine <=> Cobalt-precorrin 8 + S-Adenosyl-L-homocysteine (R07775, EC 2.1.1.289). Catalysed by precorrin-6B C5,15-methyltransferase / cobalt-precorrin-6B C5,C15-methyltransferase: MAP4_2011.
Cobalt-precorrin 8 <=> Cobyrinate (R05814, EC 5.4.99.60). Catalysed by precorrin-8X/cobalt-precorrin-8 methylmutase: MAP4_2017.
Cobyrinate <=> Cob(II)yrinate a,c diamide. Cobyrinate + 2 L-Glutamine + 2 ATP + 2 H2O <=> Cob(II)yrinate a,c diamide + 2 L-Glutamate + 2 ADP + 2 Orthophosphate (R05815, EC 6.3.5.11). Catalysed by cobyrinic acid a,c-diamide synthase: MAP4_0888.
trans-Anhydromevalonate 5-phosphate <=> Isopentenyl phosphate. trans-Anhydromevalonate 5-phosphate <=> Isopentenyl phosphate + CO2 (R12895, EC 4.1.1.126). Catalysed by flavin prenyltransferase: MAP4_2203.
Dolichyl phosphate D-mannose + [Protein]-L-serine <=> (Man)1 (Ser/Thr)1. Dolichyl phosphate D-mannose + [Protein]-L-serine <=> Dolichyl phosphate + G13027 (R07620, EC 2.4.1.109). Catalysed by dolichyl-phosphate-mannose-protein mannosyltransferase: MAP4_2917.
5-Aminopentanoate <=> 5-Oxopentanoate. 5-Aminopentanoate + 2-Oxoglutarate <=> 5-Oxopentanoate + L-Glutamate (R02274, EC 2.6.1.48). Catalysed by 4-aminobutyrate aminotransferase / (S)-3-amino-2-methylpropionate transaminase / 5-aminovalerate transaminase: MAP4_2815.
5-Oxopentanoate <=> Glutarate. 5-Oxopentanoate + NAD+ + H2O <=> Glutarate + NADH + H+ (R02401, EC 1.2.1.20). Catalysed by succinate-semialdehyde dehydrogenase / glutarate-semialdehyde dehydrogenase: MAP4_0099.
Glutaryl-CoA <=> Crotonoyl-CoA. Glutaryl-CoA + Electron-transferring flavoprotein <=> Crotonoyl-CoA + Reduced electron-transferring flavoprotein + CO2 (R02488, EC 1.3.8.6). Catalysed by glutaryl-CoA dehydrogenase: MAP4_3993.
L-2-Aminoadipate 6-semialdehyde <=> L-2-Aminoadipate (R13037). Catalysed by L-aminoadipate-semialdehyde dehydrogenase: MAP4_0368.
D-Glycerate <=> 2-Phospho-D-glycerate. D-Glycerate + ATP <=> 2-Phospho-D-glycerate + ADP (R08572, EC 2.7.1.165). Catalysed by glycerate 2-kinase: MAP4_1883.
2-Phosphoglycolate <=> Glycolate. 2-Phosphoglycolate + H2O <=> Glycolate + Orthophosphate (R01334, EC 3.1.3.18). Catalysed by phosphoglycolate phosphatase: MAP4_1841.
Glycolate + Oxygen <=> Glyoxylate + Hydrogen peroxide (R00475, EC 1.1.3.15). Catalysed by glycolate dehydrogenase FAD-linked subunit: MAP4_1305.
3-Ketoglutaryl-[acp] methyl ester <=> 3-Hydroxyglutaryl-[acp] methyl ester. 3-Ketoglutaryl-[acp] methyl ester + NADPH + H+ <=> 3-Hydroxyglutaryl-[acp] methyl ester + NADP+ (R10116, EC 1.1.1.100). Catalysed by 3-oxoacyl-[acyl-carrier protein] reductase: MAP4_0079, MAP4_0457, MAP4_1415, MAP4_1430, MAP4_2125, MAP4_2367, MAP4_2402, MAP4_2468, MAP4_3154, MAP4_3359, MAP4_4418.
3-Ketopimeloyl-[acp] methyl ester <=> 3-Hydroxypimeloyl-[acp] methyl ester. 3-Ketopimeloyl-[acp] methyl ester + NADPH + H+ <=> 3-Hydroxypimeloyl-[acp] methyl ester + NADP+ (R10120, EC 1.1.1.100). Catalysed by 3-oxoacyl-[acyl-carrier protein] reductase: MAP4_0079, MAP4_0457, MAP4_1415, MAP4_1430, MAP4_2125, MAP4_2367, MAP4_2402, MAP4_2468, MAP4_3154, MAP4_3359, MAP4_4418.
Guanosine <=> alpha-D-Ribose 1-phosphate. Guanosine + Orthophosphate <=> Guanine + alpha-D-Ribose 1-phosphate (R02147, EC 2.4.2.1). Catalysed by purine-nucleoside phosphorylase: MAP4_0350; purine-nucleoside/S-methyl-5'-thioadenosine phosphorylase / adenosine deaminase: MAP4_1935.
D-Ribulose 1-phosphate <=> Glycerone phosphate. D-Ribulose 1-phosphate <=> Glycerone phosphate + Glycolaldehyde (R12696, EC 4.1.2.17). Catalysed by L-fuculose-phosphate aldolase: MAP4_2798, MAP4_4318.
4-Hydroxy-3-polyprenylbenzoate <=> 2-Polyprenylphenol. 2-Polyprenylphenol + CO2 <=> 4-Hydroxy-3-polyprenylbenzoate (R04985, EC 4.1.1.98). Catalysed by flavin prenyltransferase: MAP4_2203.
2-Methoxy-6-all-trans-polyprenyl-1,4-benzoquinol <=> 5-Methoxy-2-methyl-3-(all-trans-polyprenyl)benzene-1,4-diol. S-Adenosyl-L-methionine + 2-Methoxy-6-all-trans-polyprenyl-1,4-benzoquinol <=> S-Adenosyl-L-homocysteine + 5-Methoxy-2-methyl-3-(all-trans-polyprenyl)benzene-1,4-diol (R09737, EC 2.1.1.201). Catalysed by demethylmenaquinone methyltransferase / 2-methoxy-6-polyprenyl-1,4-benzoquinol methylase: MAP4_4178.
Xylitol <=> D-Xylulose. Xylitol + NAD+ <=> D-Xylulose + NADH + H+ (R01896, EC 1.1.1.14). Catalysed by L-iditol 2-dehydrogenase: MAP4_0182.
D-Xylulose <=> D-Xylulose 5-phosphate. ATP + D-Xylulose <=> ADP + D-Xylulose 5-phosphate (R01639, EC 2.7.1.17). Catalysed by xylulokinase: MAP4_4320.
2-(1,2-Epoxy-1,2-dihydrophenyl)acetyl-CoA <=> 2-Oxepin-2(3H)-ylideneacetyl-CoA (R09837, EC 5.3.3.18). Catalysed by 2-(1,2-epoxy-1,2-dihydrophenyl)acetyl-CoA isomerase: MAP4_1426.
3-Oxo-5,6-dehydrosuberyl-CoA <=> 5-Carboxy-2-pentenoyl-CoA. 3-Oxo-5,6-dehydrosuberyl-CoA + CoA <=> 5-Carboxy-2-pentenoyl-CoA + Acetyl-CoA (R09839, EC 2.3.1.223). Catalysed by 2-(1,2-epoxy-1,2-dihydrophenyl)acetyl-CoA isomerase: MAP4_1426.
5-Carboxy-2-pentenoyl-CoA <=> (3S)-3-Hydroxyadipyl-CoA. 5-Carboxy-2-pentenoyl-CoA + H2O <=> (3S)-3-Hydroxyadipyl-CoA (R06942, EC 4.2.1.17). Catalysed by enoyl-CoA hydratase: MAP4_0711, MAP4_1517, MAP4_2656, MAP4_2840; 3-hydroxyacyl-CoA dehydrogenase / enoyl-CoA hydratase / 3-hydroxybutyryl-CoA epimerase: MAP4_2117, MAP4_3069.
(3S)-3-Hydroxyadipyl-CoA <=> 3-Oxoadipyl-CoA. (3S)-3-Hydroxyadipyl-CoA + NAD+ <=> 3-Oxoadipyl-CoA + NADH + H+ (R06941, EC 1.1.1.157, 1.1.1.35). Catalysed by 3-hydroxybutyryl-CoA dehydrogenase: MAP4_4078; 3-hydroxyacyl-CoA dehydrogenase / enoyl-CoA hydratase / 3-hydroxybutyryl-CoA epimerase: MAP4_2117, MAP4_3069.
3-Oxoadipyl-CoA <=> Succinyl-CoA. Succinyl-CoA + Acetyl-CoA <=> CoA + 3-Oxoadipyl-CoA (R00829, EC 2.3.1.16). Catalysed by acetyl-CoA acyltransferase: MAP4_0447, MAP4_0910, MAP4_1172, MAP4_1764, MAP4_3139, MAP4_3178.
L-Galactose <=> L-Galactono-1,4-lactone. L-Galactose + NAD+ <=> L-Galactono-1,4-lactone + NADH + H+ (R07675, EC 1.1.1.122). Catalysed by D-threo-aldose 1-dehydrogenase: MAP4_2905.
Pyruvate <=> L-Alanine. L-Alanine + 2-Oxoglutarate <=> Pyruvate + L-Glutamate (R00258, EC 2.6.1.2). Catalysed by alanine-synthesizing transaminase: MAP4_3943.
5,10-Methylenetetrahydromethanopterin <=> 5-Methyl-5,6,7,8-tetrahydromethanopterin. 5,10-Methylenetetrahydromethanopterin + Reduced coenzyme F420 <=> 5-Methyl-5,6,7,8-tetrahydromethanopterin + Coenzyme F420 (R04464, EC 1.5.98.2). Catalysed by 5,10-methylenetetrahydromethanopterin reductase: MAP4_3189.
(6Z,9Z,12Z,15Z,18Z,21Z)-Tetracosahexaenoyl-CoA => (2E,6Z,9Z,12Z,15Z,18Z,21Z)-Tetracosaheptaenoyl-CoA. (6Z,9Z,12Z,15Z,18Z,21Z)-Tetracosahexaenoyl-CoA + Oxygen <=> (2E,6Z,9Z,12Z,15Z,18Z,21Z)-Tetracosaheptaenoyl-CoA + Hydrogen peroxide (R07934, EC 1.3.3.6). Catalysed by acyl-CoA oxidase: MAP4_1722.
(6Z,9Z,12Z,15Z,18Z)-Tetracosapentaenoyl-CoA => (2E,6Z,9Z,12Z,15Z,18Z)-Tetracosahexaenoyl-CoA. (6Z,9Z,12Z,15Z,18Z)-Tetracosapentaenoyl-CoA + Oxygen <=> (2E,6Z,9Z,12Z,15Z,18Z)-Tetracosahexaenoyl-CoA + Hydrogen peroxide (R07950, EC 1.3.3.6). Catalysed by acyl-CoA oxidase: MAP4_1722.
Anthraniloyl-CoA <=> 2-Methylquinolin-4-ol. Anthraniloyl-CoA + 2 Malonyl-CoA <=> 2-Methylquinolin-4-ol + 3 CO2 + 3 CoA (R12049, EC 2.3.1.-). Catalysed by acyl carrier protein: MAP4_3851.
Indoleglycerol phosphate <=> Indole. Indoleglycerol phosphate <=> Indole + D-Glyceraldehyde 3-phosphate (R02340, EC 4.2.1.20). Catalysed by tryptophan synthase alpha chain: MAP4_2541; tryptophan synthase beta chain: MAP4_2542.
Acetate <=> Acetyl-CoA. ATP + Acetate + CoA <=> AMP + Diphosphate + Acetyl-CoA (R00235, EC 6.2.1.1). Catalysed by acetyl-CoA synthetase: MAP4_3462.
2-Oxo-3-hydroxy-4-phosphobutanoate <=> O-Phospho-4-hydroxy-L-threonine. O-Phospho-4-hydroxy-L-threonine + 2-Oxoglutarate <=> 2-Oxo-3-hydroxy-4-phosphobutanoate + L-Glutamate (R05085, EC 2.6.1.52). Catalysed by phosphoserine aminotransferase: MAP4_3037.
Pyridoxine phosphate <=> Pyridoxal phosphate. Pyridoxine phosphate + Oxygen <=> Hydrogen peroxide + Pyridoxal phosphate (R00278, EC 1.4.3.5). Catalysed by pyridoxamine 5'-phosphate oxidase: MAP4_3032.
L-4-Hydroxyphenylglycine + L-Arginine + L-Serine <=> Nocardicin G. 5 ATP + 3 L-4-Hydroxyphenylglycine + L-Arginine + L-Serine + H2O <=> 5 AMP + 5 Diphosphate + Nocardicin G + L-4-Hydroxyphenylglycyl-L-arginine (R10880). Catalysed by MbtH protein: MAP4_1653, MAP4_1957.
Adenosine <=> Inosine. Adenosine + H2O <=> Inosine + Ammonia (R01560, EC 3.5.4.4). Catalysed by adenosine deaminase: MAP4_0341; purine-nucleoside/S-methyl-5'-thioadenosine phosphorylase / adenosine deaminase: MAP4_1935.
Inosine <=> Hypoxanthine. Inosine + Orthophosphate <=> Hypoxanthine + alpha-D-Ribose 1-phosphate (R01863, EC 2.4.2.1). Catalysed by purine-nucleoside phosphorylase: MAP4_0350; purine-nucleoside/S-methyl-5'-thioadenosine phosphorylase / adenosine deaminase: MAP4_1935.
Thiamin monophosphate <=> Thiamine. Thiamin monophosphate + H2O <=> Thiamine + Orthophosphate (R02135, EC 3.1.3.100). Catalysed by ribosome biogenesis GTPase / thiamine phosphate phosphatase: MAP4_0449.
2-trans,6-trans-Farnesal <=> Farnesoic acid. 2-trans,6-trans-Farnesal + NAD+ + H2O <=> Farnesoic acid + NADH + H+ (R08146, EC 1.2.1.3). Catalysed by aldehyde dehydrogenase (NAD+): MAP4_0110, MAP4_0208, MAP4_0263, MAP4_1236, MAP4_1485, MAP4_3105, MAP4_3263.
E-Phenylitaconyl-CoA <=> (2S)-[(R)-Hydroxy(phenyl)methyl]succinyl-CoA. E-Phenylitaconyl-CoA + H2O <=> (2S)-[(R)-Hydroxy(phenyl)methyl]succinyl-CoA (R05599, EC 4.2.1.180). Catalysed by (E)-benzylidenesuccinyl-CoA hydratase: MAP4_2154.
L-Threonine <=> 2-Oxobutanoate. L-Threonine <=> 2-Oxobutanoate + Ammonia (R00996, EC 4.3.1.19). Catalysed by threonine dehydratase: MAP4_2587.
(2R)-3-Sulfolactate <=> 3-Sulfopyruvate. (2R)-3-Sulfolactate + NAD+ <=> 3-Sulfopyruvate + NADH + H+ (R07136, EC 1.1.1.37). Catalysed by malate dehydrogenase: MAP4_1280.
Sedoheptulose 7-phosphate <=> D-glycero-beta-D-manno-Heptose 7-phosphate (R05645, EC 5.3.1.28). Catalysed by D-sedoheptulose 7-phosphate isomerase: MAP4_2924.
D-glycero-beta-D-manno-Heptose 1,7-bisphosphate <=> D-glycero-beta-D-manno-Heptose 1-phosphate. D-glycero-beta-D-manno-Heptose 1,7-bisphosphate + H2O <=> D-glycero-beta-D-manno-Heptose 1-phosphate + Orthophosphate (R05647, EC 3.1.3.82). Catalysed by D-glycero-D-manno-heptose 1,7-bisphosphate phosphatase: MAP4_2923.
Homogentisate <=> 4-Maleylacetoacetate. Homogentisate + Oxygen <=> 4-Maleylacetoacetate (R02519, EC 1.13.11.5). Catalysed by homogentisate 1,2-dioxygenase: MAP4_0598.
Propanoyl-CoA <=> Propenoyl-CoA. Propanoyl-CoA + Oxygen <=> Propenoyl-CoA + Hydrogen peroxide (R12356, EC 1.3.3.6). Catalysed by acyl-CoA oxidase: MAP4_1722.
3-Oxopropanoate <=> Acetyl-CoA. 3-Oxopropanoate + CoA + NAD+ <=> Acetyl-CoA + CO2 + NADH + H+ (R00705, EC 1.2.1.18, 1.2.1.27). Catalysed by malonate-semialdehyde dehydrogenase (acetylating) / methylmalonate-semialdehyde dehydrogenase: MAP4_4340.
3-Oxopropanoate <=> Acetyl-CoA. 3-Oxopropanoate + CoA + NADP+ <=> Acetyl-CoA + CO2 + NADPH + H+ (R00706, EC 1.2.1.18). Catalysed by malonate-semialdehyde dehydrogenase (acetylating) / methylmalonate-semialdehyde dehydrogenase: MAP4_4340.
O-Phospho-L-homoserine <=> L-Threonine. O-Phospho-L-homoserine + H2O <=> L-Threonine + Orthophosphate (R01466, EC 4.2.3.1). Catalysed by threonine synthase: MAP4_1356.
2-Hydroxycyclohexane-1-carbonyl-CoA <=> 2-Oxocyclohexane-1-carbonyl-CoA. 2-Hydroxycyclohexane-1-carbonyl-CoA + NAD+ <=> 2-Oxocyclohexane-1-carbonyl-CoA + NADH + H+ (R05582, EC 1.1.1.-). Catalysed by 2-hydroxycyclohexanecarboxyl-CoA dehydrogenase: MAP4_3106.
(8S)-3',8-Cyclo-7,8-dihydroguanosine 5'-triphosphate <=> Precursor Z. (8S)-3',8-Cyclo-7,8-dihydroguanosine 5'-triphosphate + H2O <=> Precursor Z + Diphosphate (R11372, EC 4.6.1.17). Catalysed by cyclic pyranopterin monophosphate synthase: MAP4_3057.
Precursor Z <=> Molybdopterin. Precursor Z + 2 Thiocarboxy-[sulfur-carrier protein] <=> Molybdopterin + 2 Sulfur-carrier protein (R09395, EC 2.8.1.12). Catalysed by molybdopterin synthase catalytic subunit: MAP4_3055.
Adenylated molybdopterin <=> Molybdoenzyme molybdenum cofactor. Adenylated molybdopterin + Molybdate <=> Molybdoenzyme molybdenum cofactor + AMP + H2O (R09735, EC 2.10.1.1). Catalysed by molybdopterin molybdotransferase: MAP4_2935, MAP4_4048.
L-Serine <=> Pyruvate. L-Serine <=> Pyruvate + Ammonia (R00220, EC 4.3.1.19). Catalysed by threonine dehydratase: MAP4_2587.
3-Aminopropanal <=> beta-Alanine. 3-Aminopropanal + NAD+ + H2O <=> beta-Alanine + NADH + H+ (R00904, EC 1.2.1.3). Catalysed by aldehyde dehydrogenase (NAD+): MAP4_0110, MAP4_0208, MAP4_0263, MAP4_1236, MAP4_1485, MAP4_3105, MAP4_3263.
8-Amino-7-(carboxyamino)nonanoate <=> Dethiobiotin. 8-Amino-7-(carboxyamino)nonanoate + ATP <=> Dethiobiotin + ADP + Orthophosphate (R12934, EC 6.3.3.3). Catalysed by dethiobiotin synthetase: MAP4_2573.
1D-myo-Inositol 3-phosphate <=> myo-Inositol. 1D-myo-Inositol 3-phosphate + H2O <=> myo-Inositol + Orthophosphate (R01187, EC 3.1.3.25). Catalysed by myo-inositol-1(or 4)-monophosphatase: MAP4_0994, MAP4_2550, MAP4_4273.
sn-Glycerol 3-phosphate <=> 1-Acyl-sn-glycerol 3-phosphate. sn-Glycerol 3-phosphate + Acyl-CoA <=> 1-Acyl-sn-glycerol 3-phosphate + CoA (R00851, EC 2.3.1.15). Catalysed by glycerol-3-phosphate O-acyltransferase: MAP4_1525, MAP4_2590.
1-Acyl-sn-glycerol 3-phosphate <=> Phosphatidate. Phosphatidate + CoA <=> 1-Acyl-sn-glycerol 3-phosphate + Acyl-CoA (R02241, EC 2.3.1.51). Catalysed by 1-acyl-sn-glycerol-3-phosphate acyltransferase: MAP4_1908.
1,2-Diacyl-sn-glycerol <=> Triacylglycerol. Triacylglycerol + CoA <=> 1,2-Diacyl-sn-glycerol + Acyl-CoA (R02251, EC 2.3.1.20). Catalysed by wax synthase / diacylglycerol O-acyltransferase: MAP4_0117, MAP4_0300, MAP4_0437, MAP4_1523, MAP4_1857, MAP4_2391, MAP4_2697, MAP4_3523; diacylglycerol O-acyltransferase / trehalose O-mycolyltransferase / mycolyltransferase Ag85: MAP4_0245, MAP4_2230, MAP4_3655.
2,5-Dioxopentanoate <=> 2-Oxoglutarate. 2,5-Dioxopentanoate + NADP+ + H2O <=> 2-Oxoglutarate + NADPH + H+ (R00264, EC 1.2.1.3). Catalysed by aldehyde dehydrogenase (NAD+): MAP4_0110, MAP4_0208, MAP4_0263, MAP4_1236, MAP4_1485, MAP4_3105, MAP4_3263.
1-Acylglycerol <=> Glycerol. 1-Acylglycerol + H2O <=> Glycerol + Fatty acid (R01351, EC 3.1.1.23). Catalysed by acylglycerol lipase: MAP4_0151.
L-Arogenate <=> L-Phenylalanine. L-Arogenate <=> L-Phenylalanine + H2O + CO2 (R00691, EC 4.2.1.51). Catalysed by prephenate dehydratase: MAP4_3680.
L-Glutamate 5-semialdehyde <=> L-Glutamate. L-Glutamate 5-semialdehyde + NADP+ + H2O <=> L-Glutamate + NADPH + H+ (R13148, EC 1.2.1.88). Catalysed by 1-pyrroline-5-carboxylate dehydrogenase: MAP4_1226.
UDP-alpha-D-galactose <=> UDP-alpha-D-galactofuranose (R00505, EC 5.4.99.9). Catalysed by UDP-galactopyranose mutase: MAP4_3660.
Hexadecanoic acid <=> Palmitoyl-CoA. ATP + Hexadecanoic acid + CoA <=> AMP + Palmitoyl-CoA + Diphosphate (R01280, EC 6.2.1.3). Catalysed by long-chain-fatty-acid---CoA ligase: MAP4_0115, MAP4_1903, MAP4_3184.
Ubiquinone + NADH + H+ => Ubiquinol + NAD+. Ubiquinone + NADH + H+ + 4 H+ <=> Ubiquinol + NAD+ + 4 H+ (R11945, EC 7.1.1.2). Catalysed by NADH-quinone oxidoreductase subunit A: MAP4_0587; NADH-quinone oxidoreductase subunit B: MAP4_0586; NADH-quinone oxidoreductase subunit C: MAP4_0585; NADH-quinone oxidoreductase subunit D: MAP4_0584; NADH-quinone oxidoreductase subunit E: MAP4_0583; NADH-quinone oxidoreductase subunit F: MAP4_0582; NADH-quinone oxidoreductase subunit G: MAP4_0581; NADH-quinone oxidoreductase subunit H: MAP4_0580; NADH-quinone oxidoreductase subunit I: MAP4_0579, MAP4_3780; NADH-quinone oxidoreductase subunit J: MAP4_0578; NADH-quinone oxidoreductase subunit K: MAP4_0577; NADH-quinone oxidoreductase subunit L: MAP4_0576; NADH-quinone oxidoreductase subunit M: MAP4_0575; NADH-quinone oxidoreductase subunit N: MAP4_0574.
D-Ribose 5-phosphate <=> 5-Phospho-alpha-D-ribose 1-diphosphate. ATP + D-Ribose 5-phosphate <=> AMP + 5-Phospho-alpha-D-ribose 1-diphosphate (R01049, EC 2.7.6.1). Catalysed by ribose-phosphate pyrophosphokinase: MAP4_2876.
Plastoquinol + Oxidized plastocyanin => Plastoquinone + Reduced plastocyanin. Plastoquinol + 2 Oxidized plastocyanin + 2 H+ <=> Plastoquinone + 2 Reduced plastocyanin + 4 H+ (R03817, EC 7.1.1.6). Catalysed by cytochrome b6-f complex iron-sulfur subunit: MAP4_4343.
D-Ribose 5-phosphate + D-Glyceraldehyde 3-phosphate + L-Glutamine <=> Pyridoxal phosphate. D-Ribose 5-phosphate + D-Glyceraldehyde 3-phosphate + L-Glutamine <=> Pyridoxal phosphate + L-Glutamate + 3 H2O + Orthophosphate (R10089, EC 4.3.3.6). Catalysed by pyridoxal 5'-phosphate synthase pdxS subunit: MAP4_1106; pyridoxal 5'-phosphate synthase pdxT subunit: MAP4_1108.
2-Oxoadipate <=> Glutaryl-CoA. 2-Oxoadipate + CoA + NAD+ <=> Glutaryl-CoA + CO2 + NADH + H+ (R01933, EC 1.2.1.-). Catalysed by dihydrolipoyl dehydrogenase: MAP4_4072.
Malonyl-[acyl-carrier protein] + Hexadecanoyl-[acp] <=> 3-Oxostearoyl-[acp]. Hexadecanoyl-[acp] + Malonyl-[acyl-carrier protein] <=> 3-Oxostearoyl-[acp] + Acyl-carrier protein + CO2 (R07762, EC 2.3.1.-). Catalysed by fatty acid synthase, bacteria type: MAP4_1491.
3-Oxostearoyl-[acp] <=> (3R)-3-Hydroxyoctadecanoyl-[acyl-carrier protein]. 3-Oxostearoyl-[acp] + NADPH + H+ <=> (3R)-3-Hydroxyoctadecanoyl-[acyl-carrier protein] + NADP+ (R07763, EC 1.1.1.100, 2.3.1.-). Catalysed by 3-oxoacyl-[acyl-carrier protein] reductase: MAP4_0079, MAP4_0457, MAP4_1415, MAP4_1430, MAP4_2125, MAP4_2367, MAP4_2402, MAP4_2468, MAP4_3154, MAP4_3359, MAP4_4418; fatty acid synthase, bacteria type: MAP4_1491.
(3R)-3-Hydroxyoctadecanoyl-[acyl-carrier protein] <=> (2E)-Octadecenoyl-[acp]. (3R)-3-Hydroxyoctadecanoyl-[acyl-carrier protein] <=> (2E)-Octadecenoyl-[acp] + H2O (R07764, EC 2.3.1.-). Catalysed by fatty acid synthase, bacteria type: MAP4_1491.
(2E)-Octadecenoyl-[acp] <=> Octadecanoyl-[acyl-carrier protein]. (2E)-Octadecenoyl-[acp] + NADH + H+ <=> Octadecanoyl-[acyl-carrier protein] + NAD+ (R07765, EC 1.3.1.9, 2.3.1.-). Catalysed by enoyl-[acyl-carrier protein] reductase II: MAP4_2184; fatty acid synthase, bacteria type: MAP4_1491.
Retinol <=> Retinal. Retinol + NAD+ <=> Retinal + NADH + H+ (R02124, EC 1.1.1.1). Catalysed by S-(hydroxymethyl)glutathione dehydrogenase / alcohol dehydrogenase: MAP4_3270; alcohol dehydrogenase, propanol-preferring: MAP4_2268.
CoA <=> Acyl-carrier protein. CoA + Apo-[acyl-carrier protein] <=> Adenosine 3',5'-bisphosphate + Acyl-carrier protein (R01625, EC 2.7.8.7). Catalysed by holo-[acyl-carrier protein] synthase: MAP4_1492; enterobactin synthetase component D / holo-[acyl-carrier protein] synthase: MAP4_0908.
Acyl-carrier protein <=> Pantetheine 4'-phosphate. Acyl-carrier protein + H2O <=> Pantetheine 4'-phosphate + Apo-[acyl-carrier protein] (R01623, EC 3.1.4.14). Catalysed by [acyl-carrier-protein] phosphodiesterase: MAP4_0907.
Pantetheine 4'-phosphate <=> Dephospho-CoA. Dephospho-CoA + H2O <=> Pantetheine 4'-phosphate + AMP (R03036, EC 3.6.1.9). Catalysed by nucleoside triphosphate diphosphatase: MAP4_2871.
Hexadecanoyl-[acp] <=> Hexadecenoyl-[acyl-carrier protein]. Hexadecanoyl-[acp] + 2 Reduced ferredoxin + Oxygen + 2 H+ <=> Hexadecenoyl-[acyl-carrier protein] + 2 Oxidized ferredoxin + 2 H2O (R08161, EC 1.14.19.2). Catalysed by acyl-[acyl-carrier protein] desaturase: MAP4_1620, MAP4_3208; acyl-[acyl-carrier protein] desaturase: MAP4_1118.
Hexadecanoyl-[acp] <=> Palmitoyl-CoA. Hexadecanoyl-[acp] + CoA <=> Palmitoyl-CoA + Acyl-carrier protein (R10700, EC 2.3.1.-). Catalysed by fatty acid synthase, bacteria type: MAP4_1491.
Acetoacetyl-CoA <=> Acetoacetate. Succinyl-CoA + Acetoacetate <=> Succinate + Acetoacetyl-CoA (R00410, EC 2.8.3.5). Catalysed by 3-oxoacid CoA-transferase: MAP4_3976.
Acetoacetyl-CoA <=> (S)-3-Hydroxybutanoyl-CoA. (S)-3-Hydroxybutanoyl-CoA + NADP+ <=> Acetoacetyl-CoA + NADPH + H+ (R01976, EC 1.1.1.157). Catalysed by 3-hydroxybutyryl-CoA dehydrogenase: MAP4_4078.
(S)-3-Hydroxybutanoyl-CoA <=> (R)-3-Hydroxybutanoyl-CoA (R03276, EC 5.1.2.3). Catalysed by 3-hydroxyacyl-CoA dehydrogenase / enoyl-CoA hydratase / 3-hydroxybutyryl-CoA epimerase: MAP4_2117, MAP4_3069.
3-Oxopropanoate <=> beta-Alanine. beta-Alanine + 2-Oxoglutarate <=> 3-Oxopropanoate + L-Glutamate (R00908, EC 2.6.1.19). Catalysed by 4-aminobutyrate aminotransferase / (S)-3-amino-2-methylpropionate transaminase / 5-aminovalerate transaminase: MAP4_2815.
Propanoyl-CoA <=> Propanoyl phosphate. Propanoyl-CoA + Orthophosphate <=> Propanoyl phosphate + CoA (R00921, EC 2.3.1.8). Catalysed by phosphate acetyltransferase: MAP4_4000.
Propanoyl-CoA <=> 2-Methylacetoacetyl-CoA. Propanoyl-CoA + Acetyl-CoA <=> CoA + 2-Methylacetoacetyl-CoA (R00927, EC 2.3.1.16). Catalysed by acetyl-CoA acyltransferase: MAP4_0447, MAP4_0910, MAP4_1172, MAP4_1764, MAP4_3139, MAP4_3178.
Propanoyl-CoA <=> Enzyme N6-(S-propyldihydrolipoyl)lysine. Propanoyl-CoA + Enzyme N6-(dihydrolipoyl)lysine <=> CoA + Enzyme N6-(S-propyldihydrolipoyl)lysine (R10998, EC 2.3.1.168). Catalysed by 2-oxoisovalerate dehydrogenase E2 component (dihydrolipoyl transacylase): MAP4_1516.
2,5-Dichloro-4-oxohex-2-enedioate <=> 2,5-Dichloro-carboxymethylenebut-2-en-4-olide. 2,5-Dichloro-carboxymethylenebut-2-en-4-olide + H2O <=> 2,5-Dichloro-4-oxohex-2-enedioate (R06835, EC 3.1.1.45). Catalysed by carboxymethylenebutenolidase: MAP4_0938, MAP4_2025.
L-Glutamate <=> L-Glutamine. L-Glutamine + H2O <=> L-Glutamate + Ammonia (R00256, EC 3.5.1.2, 6.3.5.5). Catalysed by carbamoyl-phosphate synthase large subunit: MAP4_2734; carbamoyl-phosphate synthase small subunit: MAP4_2735; phosphoribosylformylglycinamidine synthase subunit PurQ / glutaminase: MAP4_3240.
L-Glutamate <=> D-Glutamate (R00260, EC 5.1.1.3). Catalysed by glutamate racemase: MAP4_1399.
2-Oxoglutarate <=> L-Glutamate. 2 L-Glutamate + NADP+ <=> L-Glutamine + 2-Oxoglutarate + NADPH + H+ (R00114, EC 1.4.1.13). Catalysed by glutamate synthase (NADPH) large chain: MAP4_3702; glutamate synthase (NADPH) small chain: MAP4_3701.
L-Glutamate <=> (S)-1-Pyrroline-5-carboxylate. (S)-1-Pyrroline-5-carboxylate + NAD+ + 2 H2O <=> L-Glutamate + NADH + H+ (R00707, EC 1.2.1.88). Catalysed by 1-pyrroline-5-carboxylate dehydrogenase: MAP4_1226.
2-Oxoglutarate <=> L-Glutamate. L-Glutamate + NAD+ + H2O <=> 2-Oxoglutarate + Ammonia + NADH + H+ (R00243, EC 1.4.1.2). Catalysed by glutamate dehydrogenase: MAP4_1529.
Glycine + 2-Oxoglutarate <=> Glyoxylate + L-Glutamate. Glycine + H2O + Oxygen <=> Glyoxylate + Ammonia + Hydrogen peroxide (R00366, EC 1.4.3.3). Catalysed by D-amino-acid oxidase: MAP4_2210.
L-erythro-4-Hydroxyglutamate <=> L-1-Pyrroline-3-hydroxy-5-carboxylate. L-1-Pyrroline-3-hydroxy-5-carboxylate + NAD+ + 2 H2O <=> L-erythro-4-Hydroxyglutamate + NADH + H+ (R04444, EC 1.2.1.88). Catalysed by 1-pyrroline-5-carboxylate dehydrogenase: MAP4_1226.
L-erythro-4-Hydroxyglutamate <=> L-1-Pyrroline-3-hydroxy-5-carboxylate. L-1-Pyrroline-3-hydroxy-5-carboxylate + NADP+ + 2 H2O <=> L-erythro-4-Hydroxyglutamate + NADPH + H+ (R04445, EC 1.2.1.88). Catalysed by 1-pyrroline-5-carboxylate dehydrogenase: MAP4_1226.
L-erythro-4-Hydroxyglutamate <=> L-4-Hydroxyglutamate semialdehyde. L-erythro-4-Hydroxyglutamate + NADH + H+ <=> L-4-Hydroxyglutamate semialdehyde + NAD+ + H2O (R05051, EC 1.2.1.88). Catalysed by 1-pyrroline-5-carboxylate dehydrogenase: MAP4_1226.
Glyoxylate <=> Glycolate. Glycolate + Acceptor <=> Glyoxylate + Reduced acceptor (R00476, EC 1.1.99.14). Catalysed by glycolate dehydrogenase FAD-linked subunit: MAP4_1305.
Pyruvate <=> (S)-Lactate. (S)-Lactate + 2 Ferricytochrome c <=> Pyruvate + 2 Ferrocytochrome c + 2 H+ (R00196, EC 1.1.2.3). Catalysed by L-lactate dehydrogenase (cytochrome): MAP4_2254.
(S)-Lactate <=> Acetate. (S)-Lactate + Oxygen <=> Acetate + CO2 + H2O (R00319, EC 1.13.12.4). Catalysed by lactate 2-monooxygenase: MAP4_0291, MAP4_0845.
Acetate <=> Acetyl adenylate. ATP + Acetate <=> Diphosphate + Acetyl adenylate (R00316, EC 6.2.1.1). Catalysed by acetyl-CoA synthetase: MAP4_3462.
Acetyl adenylate <=> Acetyl-CoA. Acetyl adenylate + CoA <=> AMP + Acetyl-CoA (R00236, EC 6.2.1.1). Catalysed by acetyl-CoA synthetase: MAP4_3462.
Acetaldehyde <=> Acetate. Acetaldehyde + NAD+ + H2O <=> Acetate + NADH + H+ (R00710, EC 1.2.1.3). Catalysed by aldehyde dehydrogenase (NAD+): MAP4_0110, MAP4_0208, MAP4_0263, MAP4_1236, MAP4_1485, MAP4_3105, MAP4_3263.
Acetaldehyde <=> Acetate. Acetaldehyde + NADP+ + H2O <=> Acetate + NADPH + H+ (R00711, EC 1.2.1.-). Catalysed by aldehyde dehydrogenase: MAP4_4068.
Acetyl phosphate <=> Acetate. Acetyl phosphate + H2O <=> Acetate + Orthophosphate (R00317, EC 3.6.1.7). Catalysed by acylphosphatase: MAP4_0811.

Name of this pathway: Metabolic pathways - Mycobacterium avium subsp. paratuberculosis MAP4
KEGG pathway mao01100
